AGORA2 Escherichia coli 94 0618: Peptide metabolism
Organism: Escherichia coli 94 0618
18 reactions and 11 genes.

reaction | equation | compartment | EC | gene rule | PMID
Hydrolysis of L-alanyl-L-aspartate | L-alanyl-L-aspartate + Water <-> L-alanine + L-aspartate | cytosol | 3.4.11.23 | (WP_001018194.1 or BD84_RS23475) or BD84_RS00680 or BD84_RS10190 or BD84_RS19360 or BD84_RS22995 or (BD84_RS0125265 or BD84_RS19900) or (WP_000133587.1 or BD84_RS09365) or (BD84_RS00450 or BD84_RS19900 or BD84_RS0125265) | -
Hydrolysis of L-alanyl-L-glutamine | L-alanyl-L-glutamine + Water <-> L-alanine + L-glutamine | cytosol | 3.4.11.23 | (WP_001018194.1 or BD84_RS23475) or BD84_RS00680 or BD84_RS10190 or BD84_RS19360 or BD84_RS22995 or (BD84_RS19900 or BD84_RS0125265) or (WP_000133587.1 or BD84_RS09365) or (BD84_RS19900 or BD84_RS0125265 or BD84_RS00450) | -
Hydrolysis of L-alanyl-L-glutamate | L-alanyl-L-glutamate + Water <-> L-alanine + L-glutamate | cytosol | 3.4.11.23 | (BD84_RS23475 or WP_001018194.1) or BD84_RS00680 or BD84_RS10190 or BD84_RS19360 or BD84_RS22995 or (BD84_RS0125265 or BD84_RS19900) or (WP_000133587.1 or BD84_RS09365) or (BD84_RS00450 or BD84_RS0125265 or BD84_RS19900) | -
Hydrolysis of L-alanylglycine | L-alanylglycine + Water <-> L-alanine + Glycine | cytosol | 3.4.11.23 | (BD84_RS23475 or WP_001018194.1) or BD84_RS00680 or BD84_RS10190 or BD84_RS19360 or BD84_RS22995 or (BD84_RS19900 or BD84_RS0125265) or (WP_000133587.1 or BD84_RS09365) or (BD84_RS00450 or BD84_RS19900 or BD84_RS0125265) | -
Hydrolysis of L-alanyl-L-histidine | L-alanyl-L-histidine + Water <-> L-alanine + L-histidine | cytosol | 3.4.11.23 | (WP_001018194.1 or BD84_RS23475) or BD84_RS00680 or BD84_RS10190 or BD84_RS19360 or BD84_RS22995 or (BD84_RS19900 or BD84_RS0125265) or (BD84_RS09365 or WP_000133587.1) or (BD84_RS00450 or BD84_RS0125265 or BD84_RS19900) | -
Hydrolysis of L-alanyl-L-leucine | L-alanyl-L-leucine + Water <-> L-alanine + L-leucine | cytosol | 3.4.11.23 | (BD84_RS23475 or WP_001018194.1) or BD84_RS00680 or BD84_RS10190 or BD84_RS19360 or BD84_RS22995 or (BD84_RS19900 or BD84_RS0125265) or (BD84_RS09365 or WP_000133587.1) or (BD84_RS00450 or BD84_RS0125265 or BD84_RS19900) | -
Hydrolysis of L-alanyl-L-threonine | L-alanyl-L-threonine + Water <-> L-alanine + L-threonine | cytosol | 3.4.11.23 | (BD84_RS23475 or WP_001018194.1) or BD84_RS00680 or BD84_RS10190 or BD84_RS19360 or BD84_RS22995 or (BD84_RS19900 or BD84_RS0125265) or (BD84_RS09365 or WP_000133587.1) or (BD84_RS19900 or BD84_RS0125265 or BD84_RS00450) | -
Hydrolysis of L-methionyl-L-alanine | Water + L-methionyl-L-alanine <-> L-alanine + L-methionine | cytosol | 3.4.11.23 | (BD84_RS23475 or WP_001018194.1) or BD84_RS00680 or BD84_RS10190 or BD84_RS19360 or BD84_RS22995 or (BD84_RS19900 or BD84_RS0125265) or (BD84_RS09365 or WP_000133587.1) or (BD84_RS00450 or BD84_RS19900 or BD84_RS0125265) | -
Hydrolysis of Glycyl-L-methionine | Glycyl-L-methionine + Water <-> Glycine + L-methionine | cytosol | 3.4.11.23 | (WP_001018194.1 or BD84_RS23475) or BD84_RS00680 or BD84_RS10190 or BD84_RS19360 or BD84_RS22995 or (BD84_RS0125265 or BD84_RS19900) or (BD84_RS09365 or WP_000133587.1) or (BD84_RS0125265 or BD84_RS19900 or BD84_RS00450) | -
Hydrolysis of Glycyl-L-asparagine | Glycyl-L-asparagine + Water <-> L-asparagine + Glycine | cytosol | 3.4.11.23 | (BD84_RS23475 or WP_001018194.1) or BD84_RS00680 or BD84_RS10190 or BD84_RS19360 or BD84_RS22995 or (BD84_RS0125265 or BD84_RS19900) or (BD84_RS09365 or WP_000133587.1) or (BD84_RS00450 or BD84_RS0125265 or BD84_RS19900) | -
Hydrolysis of Glycyl-L-aspartate | Glycyl-L-aspartate + Water <-> L-aspartate + Glycine | cytosol | 3.4.11.23 | (WP_001018194.1 or BD84_RS23475) or BD84_RS00680 or BD84_RS10190 or BD84_RS19360 or BD84_RS22995 or (BD84_RS19900 or BD84_RS0125265) or (BD84_RS09365 or WP_000133587.1) or (BD84_RS00450 or BD84_RS0125265 or BD84_RS19900) | -
Hydrolysis of Glycyl-L-glutamine | Glycyl-L-glutamine + Water <-> L-glutamine + Glycine | cytosol | 3.4.11.23 | (WP_001018194.1 or BD84_RS23475) or BD84_RS00680 or BD84_RS10190 or BD84_RS19360 or BD84_RS22995 or (BD84_RS0125265 or BD84_RS19900) or (WP_000133587.1 or BD84_RS09365) or (BD84_RS19900 or BD84_RS0125265 or BD84_RS00450) | -
Hydrolysis of Glycyl-L-glutamate | Glycyl-L-glutamate + Water <-> L-glutamate + Glycine | cytosol | 3.4.11.23 | (WP_001018194.1 or BD84_RS23475) or BD84_RS00680 or BD84_RS10190 or BD84_RS19360 or BD84_RS22995 or (BD84_RS0125265 or BD84_RS19900) or (BD84_RS09365 or WP_000133587.1) or (BD84_RS00450 or BD84_RS19900 or BD84_RS0125265) | -
Hydrolysis of Glycylleucine | Glycylleucine + Water <-> Glycine + L-leucine | cytosol | 3.4.11.2 | (WP_001018194.1 or BD84_RS23475) or BD84_RS00680 or BD84_RS10190 or BD84_RS19360 or BD84_RS22995 or (BD84_RS0125265 or BD84_RS19900) or (WP_000133587.1 or BD84_RS09365) or (BD84_RS19900 or BD84_RS0125265 or BD84_RS00450) | -
Hydrolysis of Glycylphenylalanine | Glycylphenylalanine + Water <-> Glycine + L-phenylalanine | cytosol | 3.4.11.2 | (WP_001018194.1 or BD84_RS23475) or BD84_RS00680 or BD84_RS10190 or BD84_RS19360 or BD84_RS22995 or (BD84_RS0125265 or BD84_RS19900) or (WP_000133587.1 or BD84_RS09365) or (BD84_RS0125265 or BD84_RS19900 or BD84_RS00450) | -
Hydrolysis of Prolylglycine | Glycylproline + Water <-> Glycine + L-proline | cytosol | 3.4.13.18 | (BD84_RS23475 or WP_001018194.1) or BD84_RS00680 or BD84_RS10190 or BD84_RS19360 or BD84_RS22995 or (BD84_RS19900 or BD84_RS0125265) or (BD84_RS09365 or WP_000133587.1) or (BD84_RS00450 or BD84_RS19900 or BD84_RS0125265) | -
Hydrolysis of Glycyl-L-tyrosine | Glycyl-L-tyrosine + Water <-> Glycine + L-tyrosine | cytosol | 3.4.11.23 | (WP_001018194.1 or BD84_RS23475) or BD84_RS00680 or BD84_RS10190 or BD84_RS19360 or BD84_RS22995 or (BD84_RS0125265 or BD84_RS19900) or (BD84_RS09365 or WP_000133587.1) or (BD84_RS19900 or BD84_RS0125265 or BD84_RS00450) | -
Gly-Cys aminopeptidase | Gly-Cys + Water -> L-cysteine + Glycine | cytosol | - | (WP_001018194.1 or BD84_RS23475) or BD84_RS00680 or BD84_RS10190 or BD84_RS19360 or BD84_RS22995 or (BD84_RS0125265 or BD84_RS19900) or (WP_000133587.1 or BD84_RS09365) or (BD84_RS0125265 or BD84_RS19900 or BD84_RS00450) | -

Genes: WP_001018194.1, BD84_RS23475, BD84_RS00680, BD84_RS10190, BD84_RS19360, BD84_RS22995, BD84_RS0125265, BD84_RS19900, WP_000133587.1, BD84_RS09365, BD84_RS00450